AGORA2 Escherichia coli KTE147: genome-scale metabolic model of Escherichia coli KTE147 (version 2.01)
AGORA2 reconstructs the metabolism of human-associated microbes: drafts from KBase/ModelSEED refined with the DEMETER pipeline (Heinken et al. 2023, PMID 36658342).

The model has 3627 reactions, 3152 metabolites and 1419 genes. Metabolites by compartment: cytosol 2026, extracellular space 563, periplasm 563.

Subsystems (reactions, genes):
- Transport, periplasmatic: 1155, 0
- Exchange/demand reaction: 583, 118
- Glycerophospholipid metabolism: 204, 71
- Drug metabolism: 185, 4
- Fatty acid synthesis: 132, 14
- Nucleotide interconversion: 86, 73
- Arginine and proline metabolism: 44, 65
- Cell wall biosynthesis: 39, 37
- Reactions with no subsystem: 39, 18
- Xenobiotics metabolism: 37, 43
- Glycolysis/gluconeogenesis: 36, 63
- Phenylalanine metabolism: 34, 41
- Pyruvate metabolism: 34, 68
- Valine, leucine, and isoleucine metabolism: 33, 42
- Pentose phosphate pathway: 31, 44
- Pentose and glucuronate interconversions: 30, 52
- Methionine and cysteine metabolism: 30, 40
- Fructose and mannose metabolism: 30, 53
- Lipopolysaccharide biosynthesis: 30, 30
- Folate metabolism: 29, 32
- Ubiquinone and other terpenoid-quinone biosynthesis: 28, 18
- Citric acid cycle: 26, 42
- Flavonoid, isoflavonoid, and polyphenol metabolism: 26, 24
- Starch and sucrose metabolism: 25, 28
- Glycine, serine, alanine, and threonine metabolism: 23, 41
- Pyrimidine synthesis: 23, 22
- Glyoxylate and dicarboxylate metabolism: 22, 47
- Fatty acid oxidation: 22, 27
- NAD metabolism: 22, 27
- Vitamin B12 metabolism: 21, 16
- Lysine metabolism: 20, 24
- Terpenoid backbone biosynthesis: 20, 16
- Biotin metabolism: 19, 13
- Propanoate metabolism: 18, 33
- Tyrosine metabolism: 18, 33
- Tryptophan metabolism: 18, 30
- Peptide metabolism: 18, 10
- Histidine metabolism: 18, 21
- Purine catabolism: 17, 23
- Aminosugar metabolism: 17, 31
- Pyrimidine catabolism: 16, 19
- Vitamin B6 metabolism: 15, 19
- Miscellaneous: 15, 29
- Thiamine metabolism: 15, 22
- Vitamin B2 metabolism: 15, 18
- Galactose metabolism: 15, 24
- CoA synthesis: 13, 11
- Sulfur metabolism: 13, 20
- Purine synthesis: 13, 14
- Sphingolipid metabolism: 13, 7
- Alanine and aspartate metabolism: 13, 20
- Glutathione metabolism: 12, 23
- Glutamate metabolism: 12, 22
- Butanoate metabolism: 10, 14
- Urea cycle: 10, 19
- Heme synthesis: 9, 11
- Inositol phosphate metabolism: 9, 9
- Ascorbate and aldarate metabolism: 8, 12
- Beta-alanine metabolism: 8, 18
- N-glycan degradation: 8, 7
- Nitrogen metabolism: 7, 5
- Aminobenzoate degradation: 6, 6
- Bile acid metabolism: 6, 3
- Plant polysaccharide degradation: 6, 5
- Nucleotide sugar metabolism: 6, 13
- Others: 6, 8
- Vitamin A metabolism: 6, 12
- Methane metabolism: 5, 5
- O-glycan degradation: 5, 2
- Unassigned: 5, 8
- Benzoate degradation: 4, 4
- Nucleotide salvage pathway: 4, 6
- Phenylpropanoid biosynthesis: 4, 2
- Cholesterol metabolism: 4, 3
- Squalene and cholesterol synthesis: 4, 7
- Geraniol degradation: 4, 10
- Fluorobenzoate degradation: 3, 1
- Tetrahydrobiopterin metabolism: 3, 2
- Fatty acid biosynthesis: 3, 3
- Taurine and hypotaurine metabolism: 3, 8
- ROS detoxification: 3, 9
- Zeatin biosynthesis: 2, 2
- Toluene degradation: 2, 4
- Atrazine degradation: 2, 2
- Oxidative phosphorylation: 2, 4
- Steroid metabolism: 2, 5
- Biosynthesis of siderophore group nonribosomal peptides: 2, 3
- Polyketide sugar unit biosynthesis: 2, 2
- Primary amine metabolism: 2, 2
- Diterpenoid biosynthesis: 2, 1
- tRNA Charging: 2, 3
- Bile acid synthesis: 2, 10
- Histone phosphorylation: 2, 5
- Limonene and pinene degradation: 2, 3
- Naphthalene degradation: 2, 4
- CoA catabolism: 2, 3
- Isoquinoline alkaloid biosynthesis: 2, 2
- Selenoamino acid metabolism: 2, 4
- Carbon fixation pathways in prokaryotes: 1, 4
- Glycine, serine and threonine metabolism: 1, 1
- Transport, extracellular: 1, 0
- C5-branched dibasic acid metabolism: 1, 2
- Nicotine degradation: 1, 1
- Heparan sulfate degradation: 1, 1
- Glycosphingolipid metabolism: 1, 1
- Arachidonic acid metabolism: 1, 2
- D-Arginine and D-ornithine metabolism: 1, 2
- Cyanoamino acid metabolism: 1, 3
- Lipoate metabolism: 1, 2
- Carbon fixation in photosynthetic organisms: 1, 1